One subsystem of Path2Models BMID000000141216, a genome-scale metabolic model of Sulfurimonas denitrificans (strain ATCC 33889 / DSM 1251): 12 reactions and 10 genes.
The model assigns no subsystems; reactions are grouped by the KEGG pathway of their KEGG reaction, so a group may be only a fragment of its pathway. Arrows are two-way because the pipeline did not curate directions.

1. pyridoxine 5'-phosphate synthase, EC 2.6.99.2
   H(+) + 2 H2O + pyridoxine 5'-phosphate(2-) + phosphate ⇌ 3-ammonio-2-oxopropyl phosphate(1-) + 1-deoxy-D-xylulose 5-phosphate(2-)  (intracellular)
   Genes: Suden_0896 or MetaCyc_GH9P_937_MONOMER

2. R07406, EC 1.1.1.262
   2 H(+) + (2S)-2-amino-3-oxo-4-(phosphonatooxy)butanoate ⇌ 3-ammonio-2-oxopropyl phosphate(1-) + CO(2)  (intracellular)

3. Pyridoxine 5-phosphate:oxygen oxidoreductase, EC 1.4.3.5
   dioxygen + pyridoxine 5'-phosphate(2-) ⇌ pyridoxal 5'-phosphate + hydrogen peroxide  (intracellular)

4. ATP:pyridoxal 5'-phosphotransferase, EC 2.7.1.35
   H(+) + pyridoxal 5'-phosphate + ADP ⇌ ATP + pyridoxal  (intracellular)

5. Pyridoxamine-5'-phosphate:oxygen oxidoreductase (deaminating), EC 1.4.3.5
   H2O + pyridoxamine 5'-phosphate(1-) + dioxygen ⇌ NH4(+) + pyridoxal 5'-phosphate + hydrogen peroxide  (intracellular)
   Genes: MetaCyc_GH9P_504_MONOMER or MetaCyc_GH9P_2003_MONOMER or MetaCyc_GH9P_2016_MONOMER

6. ATP:pyridoxal 5'-phosphotransferase, EC 2.7.1.35
   H(+) + pyridoxamine 5'-phosphate(1-) + ADP ⇌ ATP + pyridoxaminium(1+)  (intracellular)

7. ATP:pyridoxine 5'-phosphotransferase, EC 2.7.1.-, 2.7.1.35
   H(+) + pyridoxine 5'-phosphate(2-) + ADP ⇌ ATP + pyridoxine  (intracellular)

8. O-Phospho-4-hydroxy-L-threonine phospho-lyase (adding water), EC 4.2.3.1
   H2O + 4-(phosphonooxy)-L-threonine ⇌ 4-hydroxy-L-threonine + phosphate  (intracellular)
   Genes: Suden_0789

9. NAD-dependent threonine 4-phosphate dehydrogenase, EC 1.1.1.262
   2 H(+) + NADH(2-) + (2S)-2-amino-3-oxo-4-(phosphonatooxy)butanoate ⇌ 4-(phosphonooxy)-L-threonine + NAD(+)  (intracellular)
   Genes: Suden_0895 or MetaCyc_GH9P_936_MONOMER

10. 4-phospho-D-erythronate:NAD+ 2-oxidoreductase, EC 1.1.1.290
   H(+) + NADH(2-) + (R)-3-hydroxy-2-oxo-4-(phosphonatoooxy)butanoate ⇌ 4-O-phosphonato-D-erythronate(3-) + NAD(+)  (intracellular)
   Genes: MetaCyc_GH9P_916_MONOMER

11. D-erythrose 4-phosphate:NAD+ oxidoreductase, EC 1.2.1.72
   H2O + D-erythrose 4-phosphate(2-) + NAD(+) ⇌ 2 H(+) + NADH(2-) + 4-O-phosphonato-D-erythronate(3-)  (intracellular)
   Genes: MetaCyc_GH9P_1809_MONOMER

12. O-Phospho-4-hydroxy-L-threonine:2-oxoglutarate aminotransferase, EC 2.6.1.52
   2-oxoglutarate + 4-(phosphonooxy)-L-threonine ⇌ (R)-3-hydroxy-2-oxo-4-(phosphonatoooxy)butanoate + L-glutamate  (intracellular)

Subsystem: Vitamin B6 metabolism